857099.9 (emmamglass/PATHGENN): Methane metabolism
Organism: Streptococcus mutans OMZ175
6 reactions and 7 genes.
The model file names no subsystems; reactions are grouped by the subsystem or pathway that their identifiers have in BiGG, VMH, KEGG or MetaCyc, so a group may be only a fragment of its pathway.
Gene identifiers with a prefix, such as msi:Msm_0974, appear to be sequence matches in KEGG and can belong to other species.

reaction | equation | compartment | EC | gene rule | PMID
(2S)-Lactyl-2-Diphospho-5'-Guanosine:7,8-Didemethyl-8-Hydroxy-5-Deazariboflavin Lactylphosphotransferase | 7,8-didemethyl-8-hydroxy-5-deazariboflavin + lactyl-(2)-diphospho-(5')-guanosine -> 10-[(2S,3S,4R)-5-{[(1S)-1-carboxylatoethyl phosphonato]oxy}-2,3,4-trihydroxypentyl]-8-hydroxy- 2,4-dioxo-2H,3H,4H,10H-pyrimido[4,5-b]quinolin-3-ide + H+ + GMP | cytosol | 2.7.8.28 | msi:Msm_0974 | -
5,10-methylenetetrahydromethanopterin:glycine hydroxymethyltransferase | H4MPT + L-Serine <-> 5,10-Methylenetetrahydromethanopterin + H2O + Glycine | cytosol | 2.1.2.-, 2.1.2.1 | smj:SMULJ23_0953 | -
Fructose-Bisphosphate Aldolase, Putative | Glycerone-phosphate + Glyceraldehyde3-phosphate <-> D-fructose-1,6-bisphosphate | cytosol | 4.1.2.13 | smj:SMULJ23_0080 or smj:SMULJ23_1477 | -
Phosphofructokinase | ATP + D-fructose-6-phosphate <-> ADP + H+ + D-fructose-1,6-bisphosphate | cytosol | 2.7.1.11 | smu:SMU_1191 | -
RXN-2962 | S-(Hydroxymethyl)glutathione + NAD <-> NADH + H+ + S-Formylglutathione | cytosol | 1.-.-.-, 1.1.1.284 | smc:SmuNN2025_0109 | -
S-FORMYLGLUTATHIONE-HYDROLASE-RXN | S-Formylglutathione + H2O <-> GSH + Formate + H+ | cytosol | 3.1.2.12 | smu:SMU_118c | -

Genes: smu:SMU_118c, msi:Msm_0974, smj:SMULJ23_0953, smj:SMULJ23_0080, smj:SMULJ23_1477, smu:SMU_1191, smc:SmuNN2025_0109